Organism: Escherichia coli (strain B / BL21-DE3)
Category: Metabolite Pathway / Metabolic

## Summary
Phospholipids are membrane components in E. coli. The major phospholipids of E. coli are phosphatidylethanolamine, phosphatidylglycerol, and cardiolipin. All phospholipids contain sn-glycerol-3-phosphate esterified with fatty acids at the sn-1 and sn-2 positions. The reaction starts from a glycerone phosphate (dihydroxyacetone phosphate) produced in glycolysis. The glycerone phosphate is transformed into an sn-glycerol 3-phosphate (glycerol 3 phosphate) by NADPH-driven glycerol-3-phosphate dehydrogenase. sn-Glycerol 3-phosphate is transformed to a 1-acyl-sn-glycerol 3-phosphate (lysophosphatidic acid). This can be achieved by an sn-glycerol-3-phosphate acyltransferase that interacts either with a long-chain acyl-CoA or with an acyl-[acp]. The 1-acyl-sn-glycerol 3-phosphate is transformed into a 1,2-diacyl-sn-glycerol 3-phosphate (phosphatidic acid) through a 1-acylglycerol-3-phosphate O-acyltransferase. This compound is then converted into a CPD-diacylglycerol through a CTP phosphatidate cytididyltransferase. CPD-diacylglycerol can be transformed either into an L-1-phosphatidylserine or an L-1-phosphatidylglycerol-phosphate through a phosphatidylserine synthase or a phosphatidylglycerophosphate synthase, respectively. The L-1-phosphatidylserine transforms into L-1-phosphatidylethanolamine through a phosphatidylserine decarboxylase. On the other hand, L-1-phosphatidylglycerol-phosphate gets transformed into an L-1-phosphatidyl-glycerol through a phosphatidylglycerophosphatase. These 2 products combine to produce a cardiolipin and an ethanolamine. The L-1 phosphatidyl-glycerol can also interact with cardiolipin synthase resulting in a glycerol and a cardiolipin.

## References
PMID 8041620, PMID 9278503, PMID 16738553, PMID 10074094, PMID 6251087, PMID 6997313, PMID 1557036, PMID 2995358, PMID 2002065, PMID 9205837, PMID 3042771, PMID 7610040, PMID 3003065, PMID 8195097, PMID 9097040, PMID 2846511, PMID 8940025

Pathway: Phospholipid Biosynthesis CL(14:0/16:0/18:1(9Z)/14:0) (SMP0593116)